434924.5 (emmamglass/PATHGENN): Geraniol degradation
Organism: Coxiella burnetii CbuK_Q154
3 reactions and 3 genes.
The model file names no subsystems; reactions are grouped by the subsystem or pathway that their identifiers have in BiGG, VMH, KEGG or MetaCyc, so a group may be only a fragment of its pathway.
The model names genes by KEGG entries, such as cbc:CbuK_1262. These are probably homologs, not this organism's own genes.

reaction | equation | compartment | EC | gene rule | PMID
3-hydroxy-5-methylhex-4-enoyl-CoA hydro-lyase | (2E)-5-Methylhexa-2,4-dienoyl-CoA + H2O <=> 3-Hydroxy-5-methylhex-4-enoyl-CoA | cytosol | 4.2.1.-, 4.2.1.17 | cbc:CbuK_1262 or tmc:LMI_2021 | -
3-hydroxy-5-methylhex-4-enoyl-CoA:NAD+ oxidoreductase | 3-Hydroxy-5-methylhex-4-enoyl-CoA + NAD <=> 5-Methyl-3-oxo-4-hexenoyl-CoA + NADH + H+ | cytosol | 1.1.1.35 | cbc:CbuK_1262 | -
3-Hydroxy-3-(4-Methylpent-3-En-1-Yl)Glutaryl-Coa Acetate-Lyase (7-Methyl-3-Oxooct-6-Enoyl-Coa-Forming) | 3-Hydroxy-3-(4-methylpent-3-en-1-yl)glutaryl-CoA <=> 7-Methyl-3-oxo-6-octenoyl-CoA + Acetate | cytosol | 4.1.3.26, 4.1.3.4 | cbc:CbuK_1317 | -

Genes: cbc:CbuK_1262, tmc:LMI_2021, cbc:CbuK_1317